bin27.mdl (vicru93/Community-scale-metabolic-modelling-in-AD): Amino sugar and nucleotide sugar metabolism
Organism: an organism or community that the file does not name
7 reactions and 14 genes.
The model file names no subsystems; reactions are grouped by the subsystem or pathway that their identifiers have in BiGG, VMH, KEGG or MetaCyc, so a group may be only a fragment of its pathway.

1. UDP-N-acetylmuramate:NADP+ oxidoreductase (rxn02285_c0), EC 1.1.1.158, 1.3.1.98
   NADP + UDP-MurNAc <=> NADPH + H+ + UDP-N-acetylglucosamine enolpyruvate  (cytosol)
   Genes: (bin27_SPAdes_re-assembly_contigs.fa_assembly.RAST.CDS.333 and bin27_SPAdes_re-assembly_contigs.fa_assembly.RAST.CDS.333_mRNA) or bin27_SPAdes_re-assembly_contigs.fa_assembly.RAST.CDS.333

2. Acetyl-CoA:D-glucosamine-1-phosphate N-acetyltransferase (rxn03638_c0), EC 2.3.1.157
   Acetyl-CoA + D-Glucosamine1-phosphate => CoA + H+ + N-Acetyl-D-glucosamine1-phosphate  (cytosol)
   Genes: bin27_SPAdes_re-assembly_contigs.fa_assembly.RAST.CDS.981_mRNA and bin27_SPAdes_re-assembly_contigs.fa_assembly.RAST.CDS.981

3. UTP:N-acetyl-alpha-D-glucosamine-1-phosphate uridylyltransferase (rxn00293_c0), EC 2.7.7.23
   UTP + N-Acetyl-D-glucosamine1-phosphate => PPi + UDP-N-acetylglucosamine  (cytosol)
   Genes: bin27_SPAdes_re-assembly_contigs.fa_assembly.RAST.CDS.981_mRNA and bin27_SPAdes_re-assembly_contigs.fa_assembly.RAST.CDS.981

4. UDP-N-acetyl-D-glucosamine 2-epimerase (rxn00292_c0), EC 5.1.3.14, 3.2.1.183
   H2O + UDP-N-acetylglucosamine => UDP + N-Acetyl-D-mannosamine  (cytosol)
   Genes: bin27_SPAdes_re-assembly_contigs.fa_assembly.RAST.CDS.1057 and bin27_SPAdes_re-assembly_contigs.fa_assembly.RAST.CDS.1057_mRNA

5. UDP-N-acetyl-D-glucosamine 2-epimerase (rxn00297_c0), EC 5.1.3.14
   UDP-N-acetylglucosamine <=> UDP-N-acetyl-D-mannosamine  (cytosol)
   Genes: bin27_SPAdes_re-assembly_contigs.fa_assembly.RAST.CDS.1057 and bin27_SPAdes_re-assembly_contigs.fa_assembly.RAST.CDS.1057_mRNA

6. Phosphoenolpyruvate:UDP-N-acetyl-D-glucosamine 1-carboxyvinyl-transferase (rxn00461_c0), EC 2.5.1.7
   UDP-N-acetylglucosamine + Phosphoenolpyruvate => Phosphate + UDP-N-acetylglucosamine enolpyruvate  (cytosol)
   Genes: bin27_SPAdes_re-assembly_contigs.fa_assembly.RAST.CDS.1230 and bin27_SPAdes_re-assembly_contigs.fa_assembly.RAST.CDS.990 and bin27_SPAdes_re-assembly_contigs.fa_assembly.RAST.CDS.1230_mRNA and bin27_SPAdes_re-assembly_contigs.fa_assembly.RAST.CDS.990_mRNA

7. D-Glucosamine 1-phosphate 1,6-phosphomutase (rxn01485_c0), EC 5.4.2.10
   D-Glucosamine1-phosphate <=> D-Glucosamine phosphate  (cytosol)
   Genes: bin27_SPAdes_re-assembly_contigs.fa_assembly.RAST.CDS.1754_mRNA and bin27_SPAdes_re-assembly_contigs.fa_assembly.RAST.CDS.986 and bin27_SPAdes_re-assembly_contigs.fa_assembly.RAST.CDS.1754 and bin27_SPAdes_re-assembly_contigs.fa_assembly.RAST.CDS.986_mRNA

Genes: bin27_SPAdes_re-assembly_contigs.fa_assembly.RAST.CDS.1057, bin27_SPAdes_re-assembly_contigs.fa_assembly.RAST.CDS.1057_mRNA, bin27_SPAdes_re-assembly_contigs.fa_assembly.RAST.CDS.333, bin27_SPAdes_re-assembly_contigs.fa_assembly.RAST.CDS.333_mRNA, bin27_SPAdes_re-assembly_contigs.fa_assembly.RAST.CDS.1230, bin27_SPAdes_re-assembly_contigs.fa_assembly.RAST.CDS.990, bin27_SPAdes_re-assembly_contigs.fa_assembly.RAST.CDS.1230_mRNA, bin27_SPAdes_re-assembly_contigs.fa_assembly.RAST.CDS.990_mRNA, bin27_SPAdes_re-assembly_contigs.fa_assembly.RAST.CDS.981_mRNA, bin27_SPAdes_re-assembly_contigs.fa_assembly.RAST.CDS.981, bin27_SPAdes_re-assembly_contigs.fa_assembly.RAST.CDS.1754_mRNA, bin27_SPAdes_re-assembly_contigs.fa_assembly.RAST.CDS.986, bin27_SPAdes_re-assembly_contigs.fa_assembly.RAST.CDS.1754, bin27_SPAdes_re-assembly_contigs.fa_assembly.RAST.CDS.986_mRNA